NP_bin_35_pep (JianfengLiu1/Biohydrogen_GEMs_iMeta): Fatty acid activation
Organism: an organism or community that the file does not name
3 reactions and 2 genes.
The model file names no subsystems; reactions are grouped by the subsystem or pathway that their identifiers have in BiGG, VMH, KEGG or MetaCyc, so a group may be only a fragment of its pathway.

1. Fatty acid  CoA ligase  hexadecanoate, EC 6.2.1.3
   ATP + CoA + Hexadecanoate (n-C16:0) → AMP + Palmitoyl-CoA (n-C16:0CoA) + Diphosphate  (cytosol)
   Genes: NP_bin_35_GM000944 or NP_bin_35_GM002196

2. Fatty acid  CoA ligase  hexadecenoate
   ATP + CoA + Hexadecenoate (n-C16:1) → AMP + Hexadecenoyl-CoA (n-C16:1CoA) + Diphosphate  (cytosol)
   Genes: NP_bin_35_GM000944 or NP_bin_35_GM002196

3. Fatty acid  CoA ligase  octadecenoate
   ATP + CoA + Octadecenoate (n-C18:1) → AMP + Octadecenoyl-CoA (n-C18:1CoA) + Diphosphate  (cytosol)
   Genes: NP_bin_35_GM000944 or NP_bin_35_GM002196

Genes: NP_bin_35_GM000944, NP_bin_35_GM002196